One subsystem of 523796.83 (emmamglass/PATHGENN), a genome-scale metabolic model of Staphylococcus aureus subsp. aureus ST398: 10 reactions and 11 genes.
The model file names no subsystems; reactions are grouped by the subsystem or pathway that their identifiers have in BiGG, VMH, KEGG or MetaCyc, so a group may be only a fragment of its pathway.
Identifiers like sau:SA1439 are KEGG genes, often of other species, which seem to stand in for this genome's matching genes.

- 5-Fluorouridine + ATP <=> 5-Fluorouridine monophosphate + ADP + H+ in the cytosol. ATP:5-fluorouridine 5'-phosphotransferase (EC 2.7.1.48), encoded by sau:SA1439 or brr:C1N80_08300.
- Acetylhydrazine + Acetyl-CoA => Diacetylhydrazine + CoA in the cytosol. acetyl-CoA:acetylhydrazine N-acetyltransferase (EC 2.3.1.5), encoded by pbj:VN24_21995.
- Isoniazid + Acetyl-CoA => N-Acetylisoniazid + CoA in the cytosol. acetyl-CoA: isoniazid N-acetyltransferase (EC 2.3.1.5), encoded by pbj:VN24_21995.
- Floxuridine + ATP <=> 5-Fluorodeoxyuridine monophosphate + ADP + H+ in the cytosol. ATP:5-fluorodeoxyuridine 5'-phosphotransferase (EC 2.7.1.21), encoded by sam:MW2043.
- 6-Methylmercaptopurine + PRPP <=> 6-Methylthioinosine-5'-monophosphate + PPi + H+ in the cytosol. 6-Methylthiopurine 5'-Monophosphate Ribonucleotide:Diphosphate Phospho-D-Ribosyltransferase (EC 2.4.2.8), encoded by sug:SAPIG0576.
- Mercaptopurine + PRPP <=> 6-Thioinosine 5'-monophosphate + PPi + H+ in the cytosol. 6-Thioinosine 5'-Monophosphate:Diphosphate Phospho-D-Ribosyltransferase (EC 2.4.2.8), encoded by sug:SAPIG0576.
- 6-Thioinosine 5'-monophosphate + H2O + NAD <=> 6-Thioxanthine 5'-monophosphate + NADH + H+ in the cytosol. 6-thioinosine 5'-monophosphate:NAD+ oxidoreductase (EC 1.1.1.205), encoded by sau:SA0375 or bzg:C4H11_10405.
- 6-Thioxanthine 5'-monophosphate + H2O + ATP + L-Glutamine <=> 6-Thioguanosine monophosphate + PPi + AMP + L-Glutamate + 3 H+ in the cytosol. 6-Thioxanthine 5'-Monophosphate:L-Glutamine Amido-Ligase (Amp-Forming) (EC 6.3.5.2), encoded by lsz:JCM16776_0247 or sam:MW0367 or cpau:EHF44_13365.
- Thioguanine + PRPP <=> PPi + H+ + 6-Thioguanosine monophosphate in the cytosol. 6-Thioguanosine Monophosphate:Diphosphate Phospho-D-Ribosyltransferase (EC 2.4.2.8), encoded by sug:SAPIG0576.
- 5'-Deoxy-5-fluorocytidine + H2O + H+ <=> Doxifluridine + NH3 in the cytosol. 5'-deoxy-5-fluorocytidine aminohydrolase (EC 3.5.4.5), encoded by sar:SAR1645.

Genes: lsz:JCM16776_0247, sam:MW0367, cpau:EHF44_13365, sau:SA1439, brr:C1N80_08300, pbj:VN24_21995, sau:SA0375, bzg:C4H11_10405, sam:MW2043, sug:SAPIG0576, sar:SAR1645

Subsystem: Drug metabolism - other enzymes